AGORA2 Staphylococcus aureus M0676: Pentose phosphate pathway
Organism: Staphylococcus aureus M0676
20 reactions and 19 genes.

1. Deoxyribokinase (DRBK), EC 2.7.1.15
   ATP + 2-deoxy-D-ribose -> 2-deoxy-D-ribose 5-phosphate(2-) + ADP + H+  (cytosol)
   Genes: U35_RS05095

2. 2-Deoxy-D-ribose-5-phosphate acetaldehyde-lyase (DRPAr), EC 4.1.2.4
   2-deoxy-D-ribose 5-phosphate(2-) <-> Acetaldehyde + Glyceraldehyde 3-phosphate  (cytosol)
   Genes: U35_RS14315 or U35_RS04460

3. Transaldolase (TALA), EC 2.2.1.2
   Glyceraldehyde 3-phosphate + Sedoheptulose 7-phosphate <-> D-Erythrose 4-phosphate + D-Fructose 6-phosphate  (cytosol)
   Genes: 1158691.3.1683_41.peg

4. Sedoheptulose 1,7-bisphosphate D-glyceraldehyde-3-phosphate-lyase (FBA3), EC 4.1.2.13
   Sedoheptulose 1,7-bisphosphate <-> Dihydroxyacetone phosphate + D-Erythrose 4-phosphate  (cytosol)
   Genes: U35_RS14255 or U35_RS16625

5. Transketolase (TKT2), EC 2.2.1.1
   D-Erythrose 4-phosphate + D-xylulose 5-phosphate(2-) <-> D-Fructose 6-phosphate + Glyceraldehyde 3-phosphate  (cytosol)
   Genes: 1158691.3.1251_42.peg

6. Transketolase (TKT1), EC 2.2.1.1
   alpha-D-Ribose 5-phosphate + D-xylulose 5-phosphate(2-) <-> Glyceraldehyde 3-phosphate + Sedoheptulose 7-phosphate  (cytosol)
   Genes: 1158691.3.1251_42.peg

7. ATPSedoheptulose 7-phosphate 1-phosphotransferase (PFK_3), EC 2.7.1.11
   ATP + Sedoheptulose 7-phosphate -> ADP + H+ + Sedoheptulose 1,7-bisphosphate  (cytosol)
   Genes: U35_RS12000

8. 2-Deoxy-D-Ribose 1-Phosphate 1, 5-Phosphomutase Ec:5.4.2.7 (r0570)
   2-Deoxy-D-ribose 1-phosphate <-> 2-deoxy-D-ribose 5-phosphate(2-)  (cytosol)
   Genes: U35_RS04465

9. glucose 6-phosphate dehydrogenase (G6PDH2)
   D-Glucose 6-phosphate + NADP+ -> 6-phospho-D-glucono-1,5-lactone + H+ + NADPH  (cytosol)
   Genes: U35_RS11070

10. 6-Phosphogluconolactonase (PGL), EC 3.1.1.31
   6-phospho-D-glucono-1,5-lactone + H2O -> 6-Phospho-D-gluconate + H+  (cytosol)
   Genes: 1158691.3.1833_32.peg

11. Phosphogluconate Dehydrogenase (GND), EC 1.1.1.351, 1.1.1.44
   6-Phospho-D-gluconate + NADP+ -> CO2 + NADPH + D-ribulose 5-phosphate(2-)  (cytosol)
   Genes: 1158691.3.1420_18.peg

12. Ribulose 5-Phosphate 3-Epimerase (RPE), EC 5.1.3.1
   D-ribulose 5-phosphate(2-) <-> D-xylulose 5-phosphate(2-)  (cytosol)
   Genes: U35_RS09680

13. Ribose-5-Phosphate Isomerase (RPI), EC 5.3.1.6
   alpha-D-Ribose 5-phosphate <-> D-ribulose 5-phosphate(2-)  (cytosol)
   Genes: U35_RS15290

14. gluconokinase (GNK), EC 2.7.1.12
   ATP + D-gluconate -> 6-Phospho-D-gluconate + ADP + H+  (cytosol)
   Genes: U35_RS16120

15. Phosphopentomutase (PPM), EC 5.4.2.-, 5.4.2.2, 5.4.2.7
   alpha-D-Ribose 1-phosphate <-> alpha-D-Ribose 5-phosphate  (cytosol)
   Genes: U35_RS04465

16. Phosphoribosylpyrophosphate Synthetase (PRPPS), EC 2.7.6.1
   ATP + alpha-D-Ribose 5-phosphate <-> AMP + H+ + 5-Phospho-alpha-D-ribose 1-diphosphate  (cytosol)
   Genes: U35_RS06325

17. Ribokinase (RBK), EC 2.7.1.15
   ATP + D-ribose -> ADP + H+ + alpha-D-Ribose 5-phosphate  (cytosol)
   Genes: U35_RS05095

18. D-Ribulokinase (RBK_D), EC 2.7.1.47
   ATP + D-ribulose -> ADP + H+ + D-ribulose 5-phosphate(2-)  (cytosol)
   Genes: U35_RS06650

19. L-ribulokinase (L-ribulose) (RBK_L1), EC 2.7.1.16
   ATP + L-Ribulose -> ADP + H+ + L-Ribulose 5-phosphate  (cytosol)
   Genes: U35_RS06650

20. Xylitol Dehydrogenase (D-Xyulose-Forming) (XYLTD_Dr), EC 1.1.1.9
   NAD+ + xylitol <-> H+ + NADH + D-xylulose  (cytosol)
   Genes: U35_RS05015 or U35_RS05035